D-Glutamine and D-glutamate metabolism in Gardnerella vaginalis
Subsystem of 2702.527 (emmamglass/bacterialvaginosis_interactions), a genome-scale metabolic model of Gardnerella vaginalis. It holds 3 reactions and 4 genes.
The model file names no subsystems; reactions are grouped by the subsystem or pathway that their identifiers have in BiGG, VMH, KEGG or MetaCyc, so a group may be only a fragment of its pathway.
Identifiers like gvg:HMPREF0421_20490 are KEGG genes, often of other species, which seem to stand in for this genome's matching genes.

1. Glutamate Racemase (rxn00193_c), EC 5.1.1.3
   L-Glutamate ⇌ D-Glutamate  (cytosol)
   Genes: gvg:HMPREF0421_20490

2. UDP-N-acetylmuramoyl-L-alanine:D-glutamate ligase(ADP-forming) (rxn02008_c), EC 6.3.2.9
   UDP-N-acetylmuramoyl-L-alanine + ATP + D-Glutamate → UDP-N-acetylmuramoyl-L-alanyl-D-glutamate + ADP + Phosphate + H+  (cytosol)
   Genes: teh:GKE56_06805 or gvg:HMPREF0421_20472

3. UDP-N-acetylmuramate:L-alanine ligase (ADP-forming) (rxn02286_c), EC 6.3.2.8
   ATP + L-Alanine + UDP-MurNAc → ADP + Phosphate + H+ + UDP-N-acetylmuramoyl-L-alanine  (cytosol)
   Genes: gvg:HMPREF0421_20475